One subsystem of Aliivibrio_sp_S50_bc45_testmultiplegenomes (TheMEMOLab/SalmonMicrobialGenomeAtlas_SMGA), a genome-scale metabolic model of an organism or community that the file does not name: 23 reactions and 20 genes.

- chorismate + L-glutamine -> 4-amino-4-deoxychorismate + L-glutamate in the cytosol. 4-amino-4-deoxychorismate synthase (EC 2.6.1.85), encoded by Aliivibrio_sp._S50_bc45__testmultiplegenomes.RAST.CDS.242 or Aliivibrio_sp._S50_bc45__testmultiplegenomes.RAST.CDS.1733.
- 4-amino-4-deoxychorismate -> 4-Aminobenzoate + proton + Pyruvate in the cytosol. 4-aminobenzoate synthase (EC 4.1.3.38), encoded by Aliivibrio_sp._S50_bc45__testmultiplegenomes.RAST.CDS.2441.
- 2-Amino-4-hydroxy-6-hydroxymethyl-7,8-dihydropteridine + 4-Aminobenzoate -> Dihydropteroate + Water in the cytosol. dihydropteroate synthase, encoded by Aliivibrio_sp._S50_bc45__testmultiplegenomes.RAST.CDS.1008 or (Aliivibrio_sp._S50_bc45__testmultiplegenomes.RAST.CDS.946 or Aliivibrio_sp._S50_bc45__testmultiplegenomes.RAST.CDS.201).
- ATP + Dihydropteroate + L-glutamate -> ADP + 7,8-Dihydrofolate + proton + hydrogenphosphate in the cytosol. dihydrofolate synthase (EC 6.3.2.12, 6.3.2.17), encoded by Aliivibrio_sp._S50_bc45__testmultiplegenomes.RAST.CDS.2399 and Aliivibrio_sp._S50_bc45__testmultiplegenomes.RAST.CDS.2399.
- 7,8-Dihydrofolate + Nicotinamide adenine dinucleotide phosphate <-> Folate + Nicotinamide adenine dinucleotide phosphate - reduced in the cytosol. dihydrofolate reductase, encoded by Aliivibrio_sp._S50_bc45__testmultiplegenomes.RAST.CDS.803.
- 7,8-Dihydrofolate + proton + Nicotinamide adenine dinucleotide phosphate - reduced <-> Nicotinamide adenine dinucleotide phosphate + 5,6,7,8-Tetrahydrofolate in the cytosol. Dihydrofolate Reductase (EC 1.5.1.3), encoded by Aliivibrio_sp._S50_bc45__testmultiplegenomes.RAST.CDS.803.
- ATP + Formate + 5,6,7,8-Tetrahydrofolate -> 10-Formyltetrahydrofolate + ADP + hydrogenphosphate in the cytosol. Formate-Tetrahydrofolate Ligase, encoded by Aliivibrio_sp._S50_bc45__testmultiplegenomes.RAST.CDS.2502.
- 10-Formyltetrahydrofolate + ATP + 4 L-glutamate -> 10-formyltetrahydrofolate-[Glu](5) + ADP + 3 Water + proton + hydrogenphosphate in the cytosol. Folylpolyglutamate Synthetase (10Fthf), encoded by Aliivibrio_sp._S50_bc45__testmultiplegenomes.RAST.CDS.2399 and Aliivibrio_sp._S50_bc45__testmultiplegenomes.RAST.CDS.2399.
- 10-Formyltetrahydrofolate + Water -> Formate + proton + 5,6,7,8-Tetrahydrofolate in the cytosol. formyltetrahydrofolate deformylase (EC 3.5.1.10), encoded by Aliivibrio_sp._S50_bc45__testmultiplegenomes.RAST.CDS.2420.
- N2-Formyl-N1-(5-phospho-D-ribosyl)glycinamide + 2 proton + 5,6,7,8-Tetrahydrofolate <-> N1-(5-Phospho-D-ribosyl)glycinamide + Water + 5,10-Methenyltetrahydrofolate in the cytosol. rxn03005, encoded by Aliivibrio_sp._S50_bc45__testmultiplegenomes.RAST.CDS.2651.
- 5-formyltetrahydrofolate(2-) + proton <-> Water + 5,10-Methenyltetrahydrofolate in the cytosol. aminomethyltransferase, encoded by Aliivibrio_sp._S50_bc45__testmultiplegenomes.RAST.CDS.1235.
- Water + 5,10-Methenyltetrahydrofolate <-> 10-Formyltetrahydrofolate + proton in the cytosol. Methenyltetrahydrofolate Cyclohydrolase (EC 1.5.1.15, 3.5.4.9), encoded by Aliivibrio_sp._S50_bc45__testmultiplegenomes.RAST.CDS.2475.
- 5,10-Methylenetetrahydrofolate + Nicotinamide adenine dinucleotide phosphate <-> 5,10-Methenyltetrahydrofolate + Nicotinamide adenine dinucleotide phosphate - reduced in the cytosol. Methylenetetrahydrofolate Dehydrogenase (NADP) (EC 1.5.1.5), encoded by Aliivibrio_sp._S50_bc45__testmultiplegenomes.RAST.CDS.2475.
- 2-Amino-4-hydroxy-6-hydroxymethyl-7,8-dihydropteridine diphosphate + 4-Aminobenzoate -> Dihydropteroate + Diphosphate in the cytosol. dihydropteroate synthase (EC 2.5.1.15), encoded by Aliivibrio_sp._S50_bc45__testmultiplegenomes.RAST.CDS.1008 or (Aliivibrio_sp._S50_bc45__testmultiplegenomes.RAST.CDS.201 or Aliivibrio_sp._S50_bc45__testmultiplegenomes.RAST.CDS.946).
- 7,8-dihydroneopterin 3-triphosphate(4-) + 3 Water -> Dihydroneopterin + 2 proton + 3 hydrogenphosphate in the cytosol. alkaline phosphatase (Dihydroneopterin) (EC 3.1.3.1), encoded by Aliivibrio_sp._S50_bc45__testmultiplegenomes.RAST.CDS.1643 or Aliivibrio_sp._S50_bc45__testmultiplegenomes.RAST.CDS.2038.
- Dihydroneopterin -> 2-Amino-4-hydroxy-6-hydroxymethyl-7,8-dihydropteridine + glycolaldehyde in the cytosol. dihydroneopterin aldolase, encoded by Aliivibrio_sp._S50_bc45__testmultiplegenomes.RAST.CDS.202.
- 2-Amino-4-hydroxy-6-hydroxymethyl-7,8-dihydropteridine + ATP -> 2-Amino-4-hydroxy-6-hydroxymethyl-7,8-dihydropteridine diphosphate + AMP + proton in the cytosol. 2-amino-4-hydroxy-6-hydroxymethyldihydropteridine diphosphokinase, encoded by Aliivibrio_sp._S50_bc45__testmultiplegenomes.RAST.CDS.946 or Aliivibrio_sp._S50_bc45__testmultiplegenomes.RAST.CDS.201.
- 5-formyltetrahydrofolate(2-) + ATP -> ADP + 5,10-Methenyltetrahydrofolate + hydrogenphosphate in the cytosol. 5-Formethyltetrahydrofolate Cyclo-Ligase (EC 6.3.3.2), encoded by Aliivibrio_sp._S50_bc45__testmultiplegenomes.RAST.CDS.40.
- 5-Methyltetrahydrofolate + Nicotinamide adenine dinucleotide phosphate <-> 2 proton + 5,10-Methylenetetrahydrofolate + Nicotinamide adenine dinucleotide phosphate - reduced in the cytosol. methylenetetrahydrofolate reductase NADPH2, encoded by Aliivibrio_sp._S50_bc45__testmultiplegenomes.RAST.CDS.266.
- GTP + Water -> Formamidopyrimidine nucleoside triphosphate in the cytosol. GTP 7, 8-8, 9-Dihydrolase (EC 3.5.4.16), encoded by Aliivibrio_sp._S50_bc45__testmultiplegenomes.RAST.CDS.2307.
- Formamidopyrimidine nucleoside triphosphate + Water -> 2,5-Diaminopyrimidine nucleoside triphosphate + Formate + proton in the cytosol. Formamidopyrimidine Nucleoside Triphosphate 7, 8-8, 9-Dihydrolase (EC 3.5.4.16), encoded by Aliivibrio_sp._S50_bc45__testmultiplegenomes.RAST.CDS.2307.
- 2,5-Diaminopyrimidine nucleoside triphosphate -> 2,5-Diamino-6-(5-triphosphoryl-3,4-trihydroxy-2-oxopentyl)- amino-4-oxopyrimidine in the cytosol. GTP 7, 8-8, 9-Dihydrolase (EC 3.5.4.16), encoded by Aliivibrio_sp._S50_bc45__testmultiplegenomes.RAST.CDS.2307.
- 7,8-dihydroneopterin 3-triphosphate(4-) + Water -> 2,5-Diamino-6-(5-triphosphoryl-3,4-trihydroxy-2-oxopentyl)- amino-4-oxopyrimidine in the cytosol. 2-Amino-4-Hydroxy-6- (Erythro-1, 2, 3-Trihydroxypropyl) Dihydropteridine Triphosphate 7, 8-8, 9-Dihydrolase (EC 3.5.4.16), encoded by Aliivibrio_sp._S50_bc45__testmultiplegenomes.RAST.CDS.1359 or Aliivibrio_sp._S50_bc45__testmultiplegenomes.RAST.CDS.2307.

Genes: Aliivibrio_sp._S50_bc45__testmultiplegenomes.RAST.CDS.2441, Aliivibrio_sp._S50_bc45__testmultiplegenomes.RAST.CDS.242, Aliivibrio_sp._S50_bc45__testmultiplegenomes.RAST.CDS.1733, Aliivibrio_sp._S50_bc45__testmultiplegenomes.RAST.CDS.1643, Aliivibrio_sp._S50_bc45__testmultiplegenomes.RAST.CDS.2038, Aliivibrio_sp._S50_bc45__testmultiplegenomes.RAST.CDS.803, Aliivibrio_sp._S50_bc45__testmultiplegenomes.RAST.CDS.2399, Aliivibrio_sp._S50_bc45__testmultiplegenomes.RAST.CDS.202, Aliivibrio_sp._S50_bc45__testmultiplegenomes.RAST.CDS.1008, Aliivibrio_sp._S50_bc45__testmultiplegenomes.RAST.CDS.946, Aliivibrio_sp._S50_bc45__testmultiplegenomes.RAST.CDS.201, Aliivibrio_sp._S50_bc45__testmultiplegenomes.RAST.CDS.1235, Aliivibrio_sp._S50_bc45__testmultiplegenomes.RAST.CDS.40, Aliivibrio_sp._S50_bc45__testmultiplegenomes.RAST.CDS.2420, Aliivibrio_sp._S50_bc45__testmultiplegenomes.RAST.CDS.2502, Aliivibrio_sp._S50_bc45__testmultiplegenomes.RAST.CDS.266, Aliivibrio_sp._S50_bc45__testmultiplegenomes.RAST.CDS.2475, Aliivibrio_sp._S50_bc45__testmultiplegenomes.RAST.CDS.2651, Aliivibrio_sp._S50_bc45__testmultiplegenomes.RAST.CDS.2307, Aliivibrio_sp._S50_bc45__testmultiplegenomes.RAST.CDS.1359

Subsystem: Folate metabolism